One subsystem of Path2Models BMID000000141033, a genome-scale metabolic model of Pyrococcus horikoshii (strain ATCC 700860 / DSM 12428 / JCM 9974 / NBRC 100139 / OT-3): 1 reaction and 2 genes.
The model assigns no subsystems; reactions are grouped by the KEGG pathway of their KEGG reaction, so a group may be only a fragment of its pathway. Arrows are two-way because the pipeline did not curate directions.

1. Chloroacetic acid halidohydrolase, EC 3.8.1.10, 3.8.1.2, 3.8.1.3, 3.8.1.9
   H(+) + glycolate + Cl(-) <=> chloroacetate + H2O  (intracellular)
   Genes: PH_RS02155 or MetaCyc_GJWR_654_MONOMER

Subsystem: Chlorocyclohexane and chlorobenzene degradation